1,1,1-Trichloro-2,2-bis(4-chlorophenyl)ethane (DDT) degradation in an organism or community that the file does not name
Subsystem of athaliana (AuReMe/aureme_docker), a genome-scale metabolic model of an organism or community that the file does not name. It holds 4 reactions and 12 genes.

1. 2,3-biphosphoglycerate-independent phosphoglycerate mutase family protein / phosphoglyceromutase family protein, EC 4.1.1.-
   Bis(4'-chlorophenyl)acetate => Bis(4'-chlorophenyl)methane + CO2_c  (cytosol)
   Genes: Q8L816_AT4G09520 or Q9M0P1_AT4G09520 or F4JK17_AT4G09520

2. omega-3 fatty acid desaturase, chloroplast (FAD7) (FADD), EC 1.14.99.-
   1,1,1-Trichloro-2,2-bis(4-chlorophenyl)ethane + Oxygen_c => cis-2,3-Dihydrodiol 1,1,1-Trichloro-2,2-bis(4'-chlorophenyl)ethane  (cytosol)
   Genes: Q07356_AT4G14210 or F4JUN0_AT4G14210 or Q93ZB4_AT4G14210

3. isoflavone reductase, putative, EC 1.3.1.-
   cis-2,3-Dihydrodiol 1,1,1-Trichloro-2,2-bis(4'-chlorophenyl)ethane + NAD+ => 2,3-Dihydroxy 1,1,1-Trichloro-2,2-bis(4'-chlorophenyl)ethane + NADH + H+_c  (cytosol)
   Genes: Q9CA67_AT1G74470 or P52577_AT1G75280 or A0A0B7FS78_AT1G75280 or A0A0B7G3P8_AT1G75280 or Q9M2U2_AT3G55360 or Q9SVP6_AT4G13660

4. isoflavone reductase, putative, EC 1.3.1.-
   cis-2,3-Dihydrodiol 1,1,1-Trichloro-2,2-bis(4'-chlorophenyl)ethane + NADP+ => 2,3-Dihydroxy 1,1,1-Trichloro-2,2-bis(4'-chlorophenyl)ethane + NADPH + H+_c  (cytosol)
   Genes: Q9CA67_AT1G74470 or P52577_AT1G75280 or A0A0B7FS78_AT1G75280 or A0A0B7G3P8_AT1G75280 or Q9M2U2_AT3G55360 or Q9SVP6_AT4G13660